Cardiolipin Biosynthesis CL(11:0/17:0/a-17:0/a-25:0) (SMP0185005)

Organism: Homo sapiens
Category: Metabolite Pathway / Metabolic

Description:
Cardiolipin (CL) is an important component of the inner mitochondrial membrane where it constitutes about 20% of the total lipid composition. It is essential for the optimal function of numerous enzymes that are involved in mitochondrial energy metabolism (Wikipedia). Cardiolipin biosynthesis occurs mainly in the mitochondria, but there also exists an alternative synthesis route for CDP-diacylglycerol that takes place in the endoplasmic reticulum. This second route may supplement this pathway. All membrane-localized enzymes are coloured dark green in the image. First, dihydroxyacetone phosphate (or glycerone phosphate) from glycolysis is used by the cytosolic enzyme glycerol-3-phosphate dehydrogenase [NAD(+)] to synthesize sn-glycerol 3-phosphate. Second, the mitochondrial outer membrane enzyme glycerol-3-phosphate acyltransferase esterifies an acyl-group to the sn-1 position of sn-glycerol 3-phosphate to form 1-acyl-sn-glycerol 3-phosphate (lysophosphatidic acid or LPA). Third, the enzyme 1-acyl-sn-glycerol-3-phosphate acyltransferase converts LPA into phosphatidic acid (PA or 1,2-diacyl-sn-glycerol 3-phosphate) by esterifying an acyl-group to the sn-2 position of the glycerol backbone. PA is then transferred to the inner mitochondrial membrane to continue cardiolipin synthesis. Fourth, magnesium-dependent phosphatidate cytidylyltransferase catalyzes the conversion of PA into CDP-diacylglycerol. Fifth, CDP-diacylglycerol--glycerol-3-phosphate 3-phosphatidyltransferase synthesizes phosphatidylglycerophosphate (PGP). Sixth, phosphatidylglycerophosphatase and protein-tyrosine phosphatase dephosphorylates PGP to form phosphatidylglycerol (PG). Last, cardiolipin synthase catalyzes the synthesis of cardiolipin by transferring a phosphatidyl group from a second CDP-diacylglycerol to PG. It requires a divalent metal cation cofactor.

Reactions among these elements:
1. Dihydroxyacetone phosphate + NADH => Glycerol 3-phosphate + NAD; catalyst: Glycerol-3-phosphate dehydrogenase [NAD(+)], cytoplasmic (GPD1)

Proteins:
Glycerol-3-phosphate dehydrogenase [NAD(+)], cytoplasmic (GPD1, P21695); 1-Acyl-sn-glycerol-3-phosphate acyltransferase epsilon (AGPAT5, Q9NUQ2); Phosphatidate cytidylyltransferase 2 (CDS2, O95674); CDP-diacylglycerol--glycerol-3-phosphate 3-phosphatidyltransferase, mitochondrial (PGS1, Q32NB8); Phosphatidylglycerophosphatase and protein-tyrosine phosphatase 1 (PTPMT1, Q8WUK0); Cardiolipin synthase (CRLS1, Q9UJA2); Glycerol-3-phosphate acyltransferase

Genes in the diagram:
GPAM

Metabolites:
CDP-DG(a-17:0/a-25:0); Coenzyme A; Cytidine monophosphate; Cytidine triphosphate; Dihydroxyacetone phosphate; Glycerol 3-phosphate; Heptadecanoyl-CoA; Hydrogen Ion; NAD; NADH; PG(16:0/16:0); Phosphate; Pyrophosphate; Undecanoyl-CoA; Water

References:
PMID 16678169, PMID 21173190, PMID 22409430, PMID 18238778, PMID 16460752, PMID 24549054, PMID 7772607, PMID 14702039, PMID 17974005